One subsystem of AGORA2 Escherichia coli BCE034 MS 14, a genome-scale metabolic model of Escherichia coli BCE034 MS 14, version 2.01: 5 reactions and 6 genes.

1. 6-phospho-3-hexuloisomerase, EC 5.3.1.27
   D-arabino-6-Phospho-hex-3-ulose <-> D-Fructose 6-phosphate  (cytosol)
   Genes: ECBCE034MS14_RS04655 or WP_001149592.1

2. alpha,beta-Dihydroxyethyl-TPP:formaldehyde glycolaldehydetransferase
   alpha,beta-Dihydroxyethyl-ThDP + formaldehyde <-> glycerone + H+ + Thiamine diphosphate  (cytosol)
   Genes: WP_000006822.1

3. D-Xylulose-5-phosphate:formaldehyde glycolaldehydetransferase
   formaldehyde + D-xylulose 5-phosphate(2-) <-> glycerone + Glyceraldehyde 3-phosphate  (cytosol)
   Genes: WP_000006822.1

4. formaldehyde dehydrogenase, EC 1.1.1, 1.1.1.284
   hydroxymethylglutathione + NAD+ <-> S-formylglutathionate(1-) + H+ + NADH  (cytosol)
   Genes: WP_000842102.1 or ECBCE034MS14_RS21900

5. S-(hydroxymethyl)glutathione:NADP+ oxidoreductase, EC 1.1.1.284
   S-(hydroxymethyl)glutathione(1-) + NADP+ <-> S-formylglutathionate(1-) + H+ + NADPH  (cytosol)
   Genes: WP_000646150.1 or (WP_000842102.1 or ECBCE034MS14_RS21900)

Genes: ECBCE034MS14_RS04655, WP_001149592.1, WP_000006822.1, WP_000842102.1, ECBCE034MS14_RS21900, WP_000646150.1

Subsystem: Methane metabolism